# One carbon pool by folate - Lacticaseibacillus paracasei Zhang
KEGG pathway lcz00670
Organism: Lacticaseibacillus paracasei Zhang (Prokaryotes > Bacteria > Bacilli > Lacticaseibacillus)
Projected from a reference pathway through KEGG orthologs, so not all of it need apply to this organism.
Class: Metabolism > Metabolism of cofactors and vitamins

## C1-unit interconversion, prokaryotes (module M00140, complete in this genome)
1. Tetrahydrofolate <=> 5,10-Methylenetetrahydrofolate. 5,10-Methylenetetrahydrofolate + Glycine + H2O <=> Tetrahydrofolate + L-Serine (R00945, EC 2.1.2.1). Catalysed by glycine hydroxymethyltransferase: LCAZH_1146.
2. 5,10-Methylenetetrahydrofolate <=> 5,10-Methenyltetrahydrofolate. 5,10-Methylenetetrahydrofolate + NADP+ <=> 5,10-Methenyltetrahydrofolate + NADPH (R01220, EC 1.5.1.5). Catalysed by methylenetetrahydrofolate dehydrogenase (NADP+) / methenyltetrahydrofolate cyclohydrolase: LCAZH_1629.
3. 5,10-Methenyltetrahydrofolate <=> 10-Formyltetrahydrofolate. 5,10-Methenyltetrahydrofolate + H2O <=> 10-Formyltetrahydrofolate + H+ (R01655, EC 3.5.4.9). Catalysed by methylenetetrahydrofolate dehydrogenase (NADP+) / methenyltetrahydrofolate cyclohydrolase: LCAZH_1629.
4. 10-Formyltetrahydrofolate <=> Tetrahydrofolate. Tetrahydrofolate + Formate + ATP <=> ADP + Orthophosphate + 10-Formyltetrahydrofolate (R00943, EC 6.3.4.3). Catalysed by formate--tetrahydrofolate ligase: LCAZH_1449.

## Further reactions
  5,10-Methylenetetrahydrofolate <=> Dihydrofolate. dUMP + 5,10-Methylenetetrahydrofolate <=> Dihydrofolate + dTMP (R02101, EC 2.1.1.45). Catalysed by thymidylate synthase: LCAZH_1374.
  Dihydrofolate <=> Tetrahydrofolate. Tetrahydrofolate + NAD+ <=> Dihydrofolate + NADH + H+ (R00936, EC 1.5.1.3). Catalysed by dihydrofolate reductase: LCAZH_1375.
  Dihydrofolate <=> Tetrahydrofolate. Tetrahydrofolate + NADP+ <=> Dihydrofolate + NADPH + H+ (R00939, EC 1.5.1.3). Catalysed by dihydrofolate reductase: LCAZH_1375.
  5,10-Methylenetetrahydrofolate => 5-Methyltetrahydrofolate. 5-Methyltetrahydrofolate + NAD+ <=> 5,10-Methylenetetrahydrofolate + NADH + H+ (R07168, EC 1.5.1.54). Catalysed by methylenetetrahydrofolate reductase (NADH): LCAZH_0537.
  Folinic acid => 5,10-Methenyltetrahydrofolate. ATP + Folinic acid + H+ <=> ADP + Orthophosphate + 5,10-Methenyltetrahydrofolate (R02301, EC 6.3.3.2). Catalysed by 5-formyltetrahydrofolate cyclo-ligase: LCAZH_0677.
  5,10-Methenyltetrahydrofolate => Tetrahydrofolate. 5'-Phosphoribosylglycinamide + 5,10-Methenyltetrahydrofolate + H2O <=> 5'-Phosphoribosyl-N-formylglycinamide + Tetrahydrofolate (R04326, EC 2.1.2.2). Catalysed by phosphoribosylglycinamide formyltransferase 1: LCAZH_1739.
  10-Formyltetrahydrofolate => Tetrahydrofolate. L-Methionyl-tRNA + 10-Formyltetrahydrofolate <=> Tetrahydrofolate + N-Formylmethionyl-tRNA (R03940, EC 2.1.2.9). Catalysed by methionyl-tRNA formyltransferase: LCAZH_1615.
  10-Formyltetrahydrofolate <=> Tetrahydrofolate. 10-Formyltetrahydrofolate + 5'-Phosphoribosylglycinamide <=> Tetrahydrofolate + 5'-Phosphoribosyl-N-formylglycinamide (R04325, EC 2.1.2.2). Catalysed by phosphoribosylglycinamide formyltransferase 1: LCAZH_1739.
  10-Formyltetrahydrofolate <=> Tetrahydrofolate. 10-Formyltetrahydrofolate + 1-(5'-Phosphoribosyl)-5-amino-4-imidazolecarboxamide <=> Tetrahydrofolate + 1-(5'-Phosphoribosyl)-5-formamido-4-imidazolecarboxamide (R04560, EC 2.1.2.3). Catalysed by phosphoribosylaminoimidazolecarboxamide formyltransferase / IMP cyclohydrolase: LCAZH_1738.
  Folate => Tetrahydrofolate. Tetrahydrofolate + 2 NAD+ <=> Folate + 2 NADH + 2 H+ (R00937, EC 1.5.1.3). Catalysed by dihydrofolate reductase: LCAZH_1375.
  Folate => Tetrahydrofolate. Tetrahydrofolate + 2 NADP+ <=> Folate + 2 NADPH + 2 H+ (R00940, EC 1.5.1.3). Catalysed by dihydrofolate reductase: LCAZH_1375.
  Folate <=> Dihydrofolate. Dihydrofolate + NAD+ <=> Folate + NADH + H+ (R02235, EC 1.5.1.3). Catalysed by dihydrofolate reductase: LCAZH_1375.
  Folate <=> Dihydrofolate. Dihydrofolate + NADP+ <=> Folate + NADPH + H+ (R02236, EC 1.5.1.3). Catalysed by dihydrofolate reductase: LCAZH_1375.

## Modules complete in this genome
  C1-unit interconversion, prokaryotes (M00140)
